# De Novo Triacylglycerol Biosynthesis TG(18:1(9Z)/20:5(5Z,8Z,11Z,14Z,17Z)/22:5(4Z,7Z,10Z,13Z,16Z)) (SMP0090601, PW091621)

Organism: Rattus norvegicus
Category: Metabolic

## Description
A triglyceride (TG, triacylglycerol, TAG, or triacylglyceride) is an ester derived from glycerol and three fatty acids. Triglycerides are the main constituents of body fat in humans and other animals, as well as vegetable fat. They are also present in the blood to enable the bidirectional transference of adipose fat and blood glucose from the liver, and are a major component of human skin oils (Wikipedia). De novo biosynthesis of triglycerides is also known as the phosphatidic acid pathway, and it is mainly associated with the liver and adipose tissue. All membrane-localized enzymes are coloured dark green in the image. First, dihydroxyacetone phosphate (or glycerone phosphate) from glycolysis is used by the cytosolic enzyme glycerol-3-phosphate dehydrogenase [NAD(+)] to synthesize sn-glycerol 3-phosphate. Second, the mitochondrial outer membrane enzyme glycerol-3-phosphate acyltransferase esterifies an acyl-group to the sn-1 position of sn-glycerol 3-phosphate to form 1-acyl-sn-glycerol 3-phosphate (lysophosphatidic acid or LPA). The next three steps are localized to the endoplasmic reticulum membrane. The enzyme 1-acyl-sn-glycerol-3-phosphate acyltransferase converts LPA into phosphatidic acid (1,2-diacyl-sn-glycerol 3-phosphate) by esterifying an acyl-group to the sn-2 position of the glycerol backbone. Next, magnesium-dependent phosphatidate phosphatase catalyzes the conversion of phosphatidic acid into diacylglycerol. Last, the enzyme diacylglycerol O-acyltransferase synthesizes triacylglycerol from diacylglycerol and a fatty acyl-CoA.

## Proteins
Glycerol-3-phosphate dehydrogenase [NAD(+)] (Gpd1l, D3ZAP9); Glycerol-3-phosphate acyltransferase 2, mitochondrial (Gpat2, D3ZI76); 1-acylglycerol-3-phosphate O-acyltransferase 1; Lipin 2; Diacylglycerol O-acyltransferase 1 (Dgat1, Q9ERM3)

## Metabolites
Coenzyme A; DG(18:1(9Z)/20:5(5Z,8Z,11Z,14Z,17Z)/0:0); Dihydroxyacetone phosphate; Eicosapentaenoyl-CoA; Glycerol 3-phosphate; Hydrogen Ion; LPA(18:1(9Z)/0:0); NAD; NADH; Oleoyl-CoA; Osbondoyl-CoA; PA(18:1(9Z)/20:5(5Z,8Z,11Z,14Z,17Z)); Phosphate; TG(18:1(9Z)/20:5(5Z,8Z,11Z,14Z,17Z)/22:5(4Z,7Z,10Z,13Z,16Z)); Water

## Reactions and transport
1. NADH + Dihydroxyacetone phosphate + Hydrogen Ion => NAD + Glycerol 3-phosphate; catalyst: Glycerol-3-phosphate dehydrogenase [NAD(+)], cytoplasmic (Gpd1l)
2. Oleoyl-CoA + Glycerol 3-phosphate => Coenzyme A + LPA(18:1(9Z)/0:0); catalyst: Glycerol-3-phosphate acyltransferase 2, mitochondrial (Gpat2)
3. Transport: LPA(18:1(9Z)/0:0) [Mitochondrial Outer Membrane] => LPA(18:1(9Z)/0:0) [Endoplasmic Reticulum Membrane]
4. Eicosapentaenoyl-CoA + LPA(18:1(9Z)/0:0) => Coenzyme A + PA(18:1(9Z)/20:5(5Z,8Z,11Z,14Z,17Z)); catalyst: 1-acylglycerol-3-phosphate O-acyltransferase 1
5. PA(18:1(9Z)/20:5(5Z,8Z,11Z,14Z,17Z)) + Water => DG(18:1(9Z)/20:5(5Z,8Z,11Z,14Z,17Z)/0:0) + Phosphate; catalyst: Lipin 2
6. Osbondoyl-CoA + DG(18:1(9Z)/20:5(5Z,8Z,11Z,14Z,17Z)/0:0) => Coenzyme A + TG(18:1(9Z)/20:5(5Z,8Z,11Z,14Z,17Z)/22:5(4Z,7Z,10Z,13Z,16Z)); catalyst: Diacylglycerol O-acyltransferase (Dgat1)

## Linked pathways
Glycolysis via Dihydroxyacetone phosphate